AGORA2 Staphylococcus aureus PPUKM 377 2009: Vitamin B2 metabolism
Organism: Staphylococcus aureus PPUKM 377 2009
13 reactions and 12 genes.

1. 3,4-Dihydroxy-2-butanone-4-phosphate synthase, EC 4.1.99.12
   D-ribulose 5-phosphate(2-) → 3,4-dihydroxy-2-butanone 4-phosphate + Formate + H+  (cytosol)
   Genes: 1235277.3.1752_6.peg

2. riboflavin synthase, EC 2.5.1.9
   4-(1-D-Ribitylamino)-5-aminouracil + 3,4-dihydroxy-2-butanone 4-phosphate → 6,7-Dimethyl-8-(1-D-ribityl)lumazine + 2 H2O + phosphate  (cytosol)
   Genes: 1235277.3.1751_8.peg

3. riboflavin synthase, EC 2.5.1.9
   2 6,7-Dimethyl-8-(1-D-ribityl)lumazine → 4-(1-D-Ribitylamino)-5-aminouracil + Riboflavin  (cytosol)
   Genes: 1235277.3.1753_10.peg

4. Riboflavin Kinase, EC 2.7.1.26
   ATP + Riboflavin → ADP + FMN + H+  (cytosol)
   Genes: 1235277.3.1233_19_17.peg

5. FMN Adenylyltransferase, EC 2.7.7.2
   ATP + FMN + H+ → FAD + Diphosphate  (cytosol)
   Genes: 1235277.3.1233_19_17.peg

6. FMN reductase, EC 1.5.1.29
   FMN + H+ + NADH → Reduced FMN + NAD+  (cytosol)
   Genes: C768_RS0101580

7. diaminohydroxyphosphoribosylaminopryrimidine deaminase (25drapp), EC 3.5.4.26
   2,5-Diamino-6-(ribosylamino)-4-(3H)-pyrimidinone 5-phosphate + H2O + H+ → 5-Amino-6-(5-phosphoribosylamino)uracil + Ammonium  (cytosol)
   Genes: 1235277.3.1754_2_5.peg

8. 5-amino-6-(5-phosphoribosylamino)uracil reductase, EC 1.1.1.193
   5-Amino-6-(5-phosphoribosylamino)uracil + H+ + NADPH → 5-Amino-6-(5-phosphoribitylamino)uracil + NADP+  (cytosol)
   Genes: 1235277.3.1754_2_5.peg

9. pyrimidine phosphatase, EC 3.1.3.-
   5-Amino-6-(5-phosphoribitylamino)uracil + H2O → 4-(1-D-Ribitylamino)-5-aminouracil + phosphate  (cytosol)
   Genes: 1235277.3.916.peg

10. Ferroxidase, EC 1.16.3.1
   4 Fe2+ + 4 H+ + O2 → 4 Fe3+ + 2 H2O  (cytosol)
   Genes: C768_RS0110020

11. GTP cyclohydrolase II, EC 3.5.4.25
   GTP + 3 H2O → 2,5-Diamino-6-hydroxy-4-(5-phosphoribosylamino)-pyrimidine + Formate + 2 H+ + Diphosphate  (cytosol)
   Genes: 1235277.3.1752_6.peg

12. diaminohydroxyphosphoribosylaminopyrimidine deaminase, EC 3.5.4.26
   2,5-Diamino-6-hydroxy-4-(5-phosphoribosylamino)-pyrimidine + H2O + H+ → 5-Amino-6-(5-phosphoribosylamino)uracil + Ammonium  (cytosol)
   Genes: C768_RS0108435 and C768_RS0108435

13. GTP diphosphokinase, EC 2.7.6.5
   ATP + GTP → AMP + Guanosine 3-diphosphate 5-triphosphate + H+  (cytosol)
   Genes: C768_RS0107810 or (C768_RS0104605 or C768_RS0111835)

Genes: 1235277.3.1754_2_5.peg, 1235277.3.1752_6.peg, C768_RS0108435, C768_RS0110020, 1235277.3.1233_19_17.peg, C768_RS0101580, C768_RS0107810, C768_RS0104605, C768_RS0111835, 1235277.3.916.peg, 1235277.3.1751_8.peg, 1235277.3.1753_10.peg